2-Acyl-sn-glycero-3-phosphoethanolamine (N-C16:0) metabolism (SMP0711631)

Organism: Methylobacterium sp. 4-46
Category: Metabolite Pathway / Metabolic
Propagated by homology from SMP0653518

Summary
The metabolism of 1-Acyl-sn-glycero-3-phosphoethanolamine compounds represents a tightly coordinated sequence of biosynthetic and degradative processes that connect lipid metabolism with central carbon pathways such as glycolysis. The pathway typically begins with the formation of glycerol 3-phosphate, generated through the NADPH-dependent reduction of dihydroxyacetone phosphate (DHAP) by glycerol-3-phosphate dehydrogenase, linking the lipid pathway to glycolytic intermediates. This glycerol 3-phosphate then serves as a foundational scaffold for phospholipid biosynthesis. In the first acylation step, glycerol-3-phosphate acyltransferase transfers an acyl group from a corresponding acyl-CoA (such as lauroyl-, myristoyl-, or palmitoyl-CoA) to the sn-1 position, producing a lysophosphatidic acid (LysoPA) species. A second acyl chain, typically unsaturated, is added at the sn-2 position by 1-acylglycerol-3-phosphate O-acyltransferase, forming a fully acylated phosphatidic acid (PA). This PA is then activated by CDP-diglyceride synthetase using cytidine triphosphate (CTP) to yield CDP-diacylglycerol (CDP-DG), a key intermediate in the biosynthesis of phospholipids. Through the action of phosphatidylserine synthase, L-serine is incorporated to form phosphatidylserine (PS), which is subsequently decarboxylated by phosphatidylserine decarboxylase to produce phosphatidylethanolamine (PE). This PE can then undergo N-acylation of its ethanolamine headgroup, catalyzed by phospholipase A1, which transfers an additional acyl group (often saturated) from an acyl-CoA to form 1-Acyl-sn-glycero-3-phosphoethanolamine (N-acyl-PE). At this point, the N-acyl-PE molecule may function as a membrane-associated signaling or structural lipid. However, it can also be routed back into central metabolism. Glycerophosphoryl diester phosphodiesterase hydrolyzes the compound to yield 1-acyl-sn-glycerol 3-phosphate, ethanolamine, and a proton. The liberated ethanolamine is further catabolized by ethanolamine ammonia-lyase, which converts it into acetaldehyde and ammonia. Acetaldehyde is then oxidized by acetaldehyde dehydrogenase in the presence of NAD⁺ and Coenzyme A to form acetyl-CoA, a core metabolic intermediate that feeds directly into the TCA cycle or glycolysis via the acetyl-CoA.